One subsystem of Result_H_sapiens_RECON1 (ankueken/SCC), a genome-scale metabolic model of Homo sapiens: 17 reactions and 11 genes.

1. Arachidonate 5-lipoxygenase, EC 1.13.11.34
   O2 + Arachd c -> 5HPET c  (cytosol)
   Genes: ALOX5

2. Arachidonate 5-lipoxygenase, EC 1.13.11.34
   5HPET c -> H2O + LeuktrA4 c  (cytosol)
   Genes: ALOX5

3. Carbonyl reductase [NADPH] 1, EC 1.1.1.189
   H+ + NADPH + Prostge2 c -> NADP+ + Prostgf2 c  (cytosol)
   Genes: CBR1

4. Leukotriene C4 synthase, EC 4.4.1.20
   Reduced glutathione + LeuktrA4 c -> LeuktrC4 c  (endoplasmic reticulum)
   Genes: LTC4S or LTC4S or MGST2 or MGST3

5. Gamma-glutamyltransferase 5, EC 3.4.19.14
   H2O + LeuktrC4 c -> LeuktrD4 c + L-Glutamate  (endoplasmic reticulum)
   Genes: GGT5

6. Gamma-glutamyltransferase 5, EC 3.4.19.14
   LeuktrD4 c + L-Glutamate -> H2O + LeuktrC4 c  (endoplasmic reticulum)
   Genes: GGT5

7. Prostaglandin G/H synthase
   2 O2 + H+ + NADPH + Arachd c -> H2O + NADP+ + Prostgh2 c  (cytosol)
   Genes: PTGS2 or PTGS1

8. Prostaglandin-H2 D-isomerase [Precursor], EC 5.3.99.2
   Prostgh2 c -> Prostgd2 c  (cytosol)
   Genes: PTGDS or HPGDS

9. Prostaglandin-H2 D-isomerase [Precursor], EC 5.3.99.2
   Prostgd2 c -> Prostgh2 c  (cytosol)
   Genes: PTGDS or HPGDS

10. Prostaglandin G/H synthase
   2 O2 + Arachd c + H+ + NADPH -> H2O + NADP+ + Prostgh2 c  (endoplasmic reticulum)
   Genes: PTGS2 or PTGS1

11. Thromboxane-A synthase, EC 5.3.99.5
   Prostgh2 c -> Txa2 c  (endoplasmic reticulum)
   Genes: TBXAS1

12. Gamma-glutamyltransferase, EC 2.3.2.-
   L-Glutamate + LeuktrE4 c -> H2O + LeuktrF4 c  (cytosol)

13. Gamma-glutamyltransferase, EC 2.3.2.-
   H2O + LeuktrF4 c -> L-Glutamate + LeuktrE4 c  (cytosol)

14. Leukotriene D4 dipeptidase, EC 3.4.14.6
   Glycine + LeuktrE4 c -> H2O + LeuktrD4 c  (cytosol)

15. Leukotriene D4 dipeptidase, EC 3.4.14.6
   H2O + LeuktrD4 c -> Glycine + LeuktrE4 c  (cytosol)

16. Leukotriene C4 carboxypeptidase
   Glycine + LeuktrF4 c -> H2O + LeuktrC4 c  (cytosol)

17. Leukotriene C4 carboxypeptidase
   H2O + LeuktrC4 c -> Glycine + LeuktrF4 c  (cytosol)

Genes: ALOX5, CBR1, GGT5, LTC4S, MGST2, MGST3, PTGDS, HPGDS, PTGS2, PTGS1, TBXAS1

Subsystem: Eicosanoid Metabolism